One subsystem of SRR9274656.asm1 (Gibbons-Lab/2021_microbiome_course_data), a genome-scale metabolic model of an organism or community that the file does not name: 4 reactions and 6 genes.
The model file names no subsystems; reactions are grouped by the subsystem or pathway that their identifiers have in BiGG, VMH, KEGG or MetaCyc, so a group may be only a fragment of its pathway.

reaction | equation | compartment | EC | gene rule | PMID
Acyl CoA dehydrogenase  decanoyl CoA | Decanoyl CoA + NAD+ <-> Trans-Dec-2-enoyl-CoA + H+ + NADH | cytosol | 1.3.99.3 | k141_19_170 | -
Acyl CoA dehydrogenase  dodecanoyl CoA | Dodecanoyl CoA n C120CoA + NAD+ <-> H+ + NADH + Trans Dodec 2 enoyl CoA | cytosol | - | k141_19_170 | -
Acyl-CoA dehydrogenase (hexadecanoyl-CoA) | NAD+ + Palmitoyl-CoA (n-C16:0CoA) <-> H+ + Trans-Hexadec-2-enoyl-CoA + NADH | cytosol | - | k141_19_170 | -
B-ketoacyl synthetase (n-C14:0) | Acetyl-CoA + 17 H+ + 6 Malonyl CoA + 12 NADPH -> 6 CO2 + 7 CoA + 5 H2O + 12 NADP+ + Tetradecanoate (n-C14:0) | cytosol | 2.3.1.41 | (k141_13_132 and k141_28_293 and k141_34_321 and k141_35_105) or (k141_13_132 and k141_28_293 and k141_34_321 and k141_35_105 and k141_6_44) | -

Subsystem: Lipids